dTMP de novo biosynthesis (mitochondrial) in an organism or community that the file does not name
Subsystem of bin1 (pavan-kumar-s/community_modelling), a genome-scale metabolic model of an organism or community that the file does not name. It holds 10 reactions and 9 genes.

1. 5,10-Methylenetetrahydrofolate:dUMP C-methyltransferase, EC 2.1.1.45
   5-10-Methylenetetrahydrofolate + dUMP → Dihydrofolate + dTMP  (cytosol)
   Genes: NODE_2_238032_237241
   KEGG R02101; MetaNetX MNXR104889

2. TMDSf, EC 2.1.1.45
   5-10-Methylenetetrahydrofolate + dUMP + FMNH2 ⇌ H+ + FMN + Tetrahydrofolate + dTMP  (cytosol)
   Genes: NODE_2_238032_237241

3. 5,6,7,8-Tetrahydrofolate:NAD+ oxidoreductase, EC 1.5.1.3, 1.5.1.4
   NAD + Tetrahydrofolate ⇌ H+ + NADH + Dihydrofolate  (cytosol)
   Genes: (NODE_1_1321167_1322756 or NODE_11_143425_144858 or NODE_11_219155_217536 or NODE_22_93354_92065 or NODE_3_461613_463556) and (NODE_1_1308778_1309497 or NODE_5_197918_198394)
   KEGG R00936; MetaNetX MNXR97402

4. 5,6,7,8-Tetrahydrofolate:NADP+ oxidoreductase, EC 1.5.1.3, 1.5.1.4
   NADP + Tetrahydrofolate ⇌ H+ + NADPH + Dihydrofolate  (cytosol)
   Genes: (NODE_1_1321167_1322756 or NODE_11_143425_144858 or NODE_11_219155_217536 or NODE_22_93354_92065 or NODE_3_461613_463556) and (NODE_1_1308778_1309497 or NODE_5_197918_198394)
   KEGG R00939; MetaNetX MNXR97401

5. Dihydrofolate:NAD+ oxidoreductase, EC 1.5.1.3, 1.5.1.4
   NAD + Dihydrofolate ⇌ H+ + NADH + Folate  (cytosol)
   Genes: (NODE_1_1321167_1322756 or NODE_11_143425_144858 or NODE_11_219155_217536 or NODE_22_93354_92065 or NODE_3_461613_463556) and (NODE_1_1308778_1309497 or NODE_5_197918_198394)
   KEGG R02235; MetaNetX MNXR97399

6. Dihydrofolate:NADP+ oxidoreductase, EC 1.5.1.3, 1.5.1.4
   H+ + NADPH + Folate → NADP + Dihydrofolate  (cytosol)
   Genes: (NODE_1_1321167_1322756 or NODE_11_143425_144858 or NODE_11_219155_217536 or NODE_22_93354_92065 or NODE_3_461613_463556) and (NODE_1_1308778_1309497 or NODE_5_197918_198394)
   KEGG R02236; MetaNetX MNXR97400

7. 5,6,7,8-tetrahydrofolate:NADP+ oxidoreductase, EC 1.5.1.3, 1.5.1.4
   2 H+ + 2 NADPH + Folate → 2 NADP + Tetrahydrofolate  (cytosol)
   Genes: (NODE_1_1321167_1322756 or NODE_11_143425_144858 or NODE_11_219155_217536 or NODE_22_93354_92065 or NODE_3_461613_463556) and (NODE_1_1308778_1309497 or NODE_5_197918_198394)
   KEGG R00940; MetaNetX MNXR104810

8. 5,10-Methylenetetrahydrofolate:glycine hydroxymethyltransferase, EC 2.1.2.1
   H2O + Glycine + 5-10-Methylenetetrahydrofolate ⇌ L-Serine + Tetrahydrofolate  (cytosol)
   Genes: NODE_17_114962_113715
   KEGG R00945; MetaNetX MNXR100142

9. 5,10-methylenetetrahydromethanopterin:glycine hydroxymethyltransferase, EC 2.1.2.1
   L-Serine + H4MPT → H2O + Glycine + 5,10-Methylenetetrahydromethanopterin  (cytosol)
   Genes: NODE_17_114962_113715 Closed in the default model.

10. 5,6,7,8-Tetrahydrofolate:NAD+ oxidoreductase, EC 1.5.1.3, 1.5.1.4
   2 H+ + 2 NADH + Folate → 2 NAD + Tetrahydrofolate  (cytosol)
   Genes: (NODE_1_1321167_1322756 or NODE_11_143425_144858 or NODE_11_219155_217536 or NODE_22_93354_92065 or NODE_3_461613_463556) and (NODE_1_1308778_1309497 or NODE_5_197918_198394)
   KEGG R00937; MetaNetX MNXR104809

Genes: NODE_1_1321167_1322756, NODE_11_143425_144858, NODE_11_219155_217536, NODE_22_93354_92065, NODE_3_461613_463556, NODE_1_1308778_1309497, NODE_5_197918_198394, NODE_17_114962_113715, NODE_2_238032_237241